# Sulfur metabolism - Lysobacter sp. CW239
KEGG pathway lyw00920
Organism: Lysobacter sp. CW239 (Prokaryotes > Bacteria > other Gammaproteobacteria > Lysobacter)
Derived from the reference map by orthology, which does not show that the pathway is active here.
Only part of this genome's gene assignments is listed here.
Class: Metabolism > Energy metabolism

Sulfur is an essential element for life and the metabolism of organic sulfur compounds plays an important role in the global sulfur cycle. Sulfur occurs in various oxidation states ranging from +6 in sulfate to -2 in sulfide (H2S). Sulfate reduction can occur in both an energy consuming assimilatory pathway and an energy producing dissimilatory pathway. The assimilatory pathway, which is found in a wide range of organisms, produces reduced sulfur compounds for the biosynthesis of S-containing amino acids and does not lead to direct excretion of sulfide. In the dissimilatory pathway, which is restricted to obligatory anaerobic bacterial and archaeal lineages, sulfate (or sulfur) is the terminal electron acceptor of the respiratory chain producing large quantities of inorganic sulfide. Both pathways start from the activation of sulfate by reaction with ATP to form adenylyl sulfate (APS). In the assimilatory pathway APS is converted to 3'-phosphoadenylyl sulfate (PAPS) and then reduced to sulfite, and sulfite is further reduced to sulfide by the assimilatory sulfite reductase. In the dissimilatory pathway APS is directly reduced to sulfite, and sulfite is further reduced to sulfide by the dissimilatory sulfite reductase. The capacity for oxidation of sulfur is quite widespread among bacteria and archaea, comprising phototrophs and chemolithoautotrophs. The SOX (sulfur-oxidation) system is a well-known sulfur oxidation pathway and is found in both photosynthetic and non-photosynthetic sulfur-oxidizing bacteria. Green sulfur bacteria and purple sulfur bacteria carry out anoxygenic photosynthesis with reduced sulfur compounds such as sulfide and elemental sulfur, as well as thiosulfate (in some species with the SOX system), as the electron donor for photoautotrophic growth. In some chemolithoautotrophic sulfur oxidizers (such as Thiobacillus denitrificans), it has been suggested that dissimilatory sulfur reduction enzymes operate in the reverse direction, forming a sulfur oxidation pathway from sulfite to APS and then to sulfate.

Reactions:
Sulfate <=> Adenylyl sulfate. ATP + Sulfate <=> Diphosphate + Adenylyl sulfate (R00529, EC 2.7.7.4). Catalysed by bifunctional enzyme CysN/CysC: cysN (H2514_01615); sulfate adenylyltransferase subunit 2: cysD (H2514_01620).
Adenylyl sulfate => 3'-Phosphoadenylyl sulfate. ATP + Adenylyl sulfate <=> ADP + 3'-Phosphoadenylyl sulfate (R00509, EC 2.7.1.25). Catalysed by bifunctional enzyme CysN/CysC: cysN.
3'-Phosphoadenylyl sulfate => Adenylyl sulfate. 3'-Phosphoadenylyl sulfate + H2O <=> Adenylyl sulfate + Orthophosphate (R00508, EC 3.1.3.7). Catalysed by 3'(2'), 5'-bisphosphate nucleotidase: cysQ (H2514_02375).
O-Succinyl-L-homoserine + Hydrogen sulfide => Succinate + L-Homocysteine. O-Succinyl-L-homoserine + Hydrogen sulfide <=> L-Homocysteine + Succinate (R01288, EC 2.5.1.48). Catalysed by cystathionine gamma-synthase: metB (H2514_09970).
L-Homoserine => O-Succinyl-L-homoserine. Succinyl-CoA + L-Homoserine <=> CoA + O-Succinyl-L-homoserine (R01777, EC 2.3.1.46). Catalysed by homoserine O-acetyltransferase/O-succinyltransferase: H2514_06210, H2514_09975.
